One subsystem of 2702.95 (emmamglass/bacterialvaginosis_interactions), a genome-scale metabolic model of Gardnerella vaginalis: 11 reactions and 31 genes.
The model file names no subsystems; reactions are grouped by the subsystem or pathway that their identifiers have in BiGG, VMH, KEGG or MetaCyc, so a group may be only a fragment of its pathway.
Gene identifiers with a prefix, such as now:GBF35_11770, appear to be sequence matches in KEGG and can belong to other species.

- D-Glucoside + H2O ⇌ ROH + D-Glucose in the cytosol. D-Glucoside glucohydrolase (EC 3.2.1.21), encoded by now:GBF35_11770 or rgn:RGna_12095 or noa:BKM31_32915 or bde:BDP_2254 or bbrs:BS27_1898 or sij:SCIP_1053 or cej:GC089_06650 or bbrj:B7017_0124 or bsca:BBSC_0825 or pdo:PSDT_0013 or bang:BBAG_1200 or bsca:BBSC_0883 or bast:BAST_0015 or blf:BLIF_1964 or bgx:ESN35_00490 or bde:BDP_1676.
- CELB + H2O ⇌ 2 beta-D-Glucose in the cytosol. Cellobiose Glucohydrolase (EC 3.2.1.21), encoded by now:GBF35_11770 or rgn:RGna_12095 or noa:BKM31_32915 or bde:BDP_2254 or bbrs:BS27_1898 or sij:SCIP_1053 or cej:GC089_06650 or bbrj:B7017_0124 or bsca:BBSC_0825 or pdo:PSDT_0013 or bang:BBAG_1200 or bsca:BBSC_0883 or bast:BAST_0015 or blf:BLIF_1964 or bgx:ESN35_00490 or bde:BDP_1676.
- Brachiose + H2O ⇌ beta-D-Glucose + ALPHA-D-GLUCOSE in the cytosol. Isomaltose 6-alpha-D-glucanohydrolase (EC 3.2.1.10), encoded by blz:BLGT_09090.
- Maltose + H2O ⇌ 2 ALPHA-D-GLUCOSE in the cytosol. maltose glucohydrolase (EC 3.2.1.20), encoded by ane:AN27039_2097 or bks:BBKW_1915 or hor:Hore_19090 or gsr:GS3922_12440.
- H2O + Sucrose ⇌ FRUCTOSE + ALPHA-D-GLUCOSE in the cytosol. R06088 (EC 3.2.1.20, 3.2.1.26, 3.2.1.48), encoded by ane:AN27039_2097 or bks:BBKW_1915 or bde:BDP_1603 or hor:Hore_19090 or gsr:GS3922_12440 or sij:SCIP_0430.
- ATP + FRUCTOSE ⇌ ADP + H+ + 6-O-phosphonato-beta-D-fructofuranose in the cytosol. Hexokinase (EC 2.7.1.1, 2.7.1.4), encoded by btp:D805_0648.
- 6-Phosphosucrose + H2O ⇌ D-glucose-6-phosphate + D-Fructose in the cytosol. Beta-Fructofuranosidase (EC 3.2.1.26), encoded by bde:BDP_1603 or sij:SCIP_0430.
- Phosphate + Sucrose ⇌ D-Fructose + Glucose-1-phosphate in the cytosol. Sucrose:Phosphate Alpha-D-Glucosyltransferase (EC 2.4.1.7), encoded by btp:D805_0116.
- ATP + Glucose-1-phosphate → ADPglucose + PPi in the cytosol. Adenosine Diphosphate Glucose Pyrophosphorylase (EC 2.7.7.27), encoded by smc:SmuNN2025_0567 or spat:A0O21_06085.
- Amylose + Glucose-1-phosphate ⇌ Starch + Phosphate in the cytosol. 1,4-alpha-D-Glucan:orthophosphate alpha-D-glucosyltransferase (EC 2.4.1.1), encoded by sgg:SGGBAA2069_c07580 or sgg:SGGBAA2069_c07530.
- beta-D-Glucose 1-phosphate ⇌ beta-D-Glucose 6-phosphate in the cytosol. beta-D-Glucose 1-phosphate 1,6-phosphomutase (EC 5.4.2.6), encoded by aarg:Aargi30884_05980 or eol:Emtol_1357.

Genes: now:GBF35_11770, rgn:RGna_12095, noa:BKM31_32915, bde:BDP_2254, bbrs:BS27_1898, sij:SCIP_1053, cej:GC089_06650, bbrj:B7017_0124, bsca:BBSC_0825, pdo:PSDT_0013, bang:BBAG_1200, bsca:BBSC_0883, bast:BAST_0015, blf:BLIF_1964, bgx:ESN35_00490, bde:BDP_1676, ane:AN27039_2097, bks:BBKW_1915, hor:Hore_19090, gsr:GS3922_12440, bde:BDP_1603, sij:SCIP_0430, btp:D805_0116, aarg:Aargi30884_05980, eol:Emtol_1357, smc:SmuNN2025_0567, spat:A0O21_06085, btp:D805_0648, blz:BLGT_09090, sgg:SGGBAA2069_c07580, sgg:SGGBAA2069_c07530

Subsystem: Starch and sucrose metabolism